Metabolic pathways - Streptomyces huasconensis (part 6 of 9)
KEGG pathway shk01100
Organism: Streptomyces huasconensis (Prokaryotes > Bacteria > Actinomycetota > Streptomyces)
The steps and any description are KEGG's general ones. This genome's genes are matched to them by orthology.

Further reactions
* trans-Cinnamate <=> cis-3-(3-Carboxyethenyl)-3,5-cyclohexadiene-1,2-diol. trans-Cinnamate + Oxygen + NADH + H+ <=> cis-3-(3-Carboxyethenyl)-3,5-cyclohexadiene-1,2-diol + NAD+ (R06783, EC 1.14.12.19). Catalysed by 3-phenylpropionate/trans-cinnamate dioxygenase ferredoxin reductase component: J2N69_09045, J2N69_10875; 3-phenylpropionate/trans-cinnamate dioxygenase ferredoxin component: J2N69_05030, J2N69_07985.
* trans-3-Hydroxycinnamate <=> trans-2,3-Dihydroxycinnamate. trans-3-Hydroxycinnamate + Oxygen + NADH + H+ <=> trans-2,3-Dihydroxycinnamate + H2O + NAD+ (R06787, EC 1.14.13.127). Catalysed by 3-(3-hydroxy-phenyl)propionate hydroxylase: J2N69_27580.
* 4-Methylbenzyl alcohol <=> p-Tolualdehyde. 4-Methylbenzyl alcohol + NAD+ <=> p-Tolualdehyde + NADH + H+ (R05282, EC 1.1.1.90). Catalysed by aryl-alcohol dehydrogenase: J2N69_35600.
* 2-Methylbenzyl alcohol <=> 2-Methylbenzaldehyde. 2-Methylbenzyl alcohol + NAD+ <=> 2-Methylbenzaldehyde + NADH + H+ (R05348, EC 1.1.1.90). Catalysed by aryl-alcohol dehydrogenase: J2N69_35600.
* 3-Methylbenzyl alcohol <=> 3-Methylbenzaldehyde. 3-Methylbenzyl alcohol + NAD+ <=> 3-Methylbenzaldehyde + NADH + H+ (R05347, EC 1.1.1.90). Catalysed by aryl-alcohol dehydrogenase: J2N69_35600.
* (Z)-But-2-ene-1,2,3-tricarboxylate <=> (2S,3R)-3-Hydroxybutane-1,2,3-tricarboxylate. (2S,3R)-3-Hydroxybutane-1,2,3-tricarboxylate <=> (Z)-But-2-ene-1,2,3-tricarboxylate + H2O (R04425, EC 4.2.1.99). Catalysed by aconitate hydratase A / 2-methylisocitrate dehydratase: acnA.
* L-Galactose <=> L-Galactono-1,4-lactone. L-Galactose + NAD+ <=> L-Galactono-1,4-lactone + NADH + H+ (R07675, EC 1.1.1.122). Catalysed by D-threo-aldose 1-dehydrogenase: J2N69_33770.
* Oxaloacetate <=> L-Aspartate. L-Aspartate + 2-Oxoglutarate <=> Oxaloacetate + L-Glutamate (R00355, EC 2.6.1.1). Catalysed by aspartate aminotransferase: J2N69_21920.
* Pyruvate <=> L-Alanine. L-Alanine + 2-Oxoglutarate <=> Pyruvate + L-Glutamate (R00258, EC 2.6.1.2). Catalysed by alanine-synthesizing transaminase: J2N69_23475, J2N69_30605.
* Anthraniloyl-CoA <=> 2-Methylquinolin-4-ol. Anthraniloyl-CoA + 2 Malonyl-CoA <=> 2-Methylquinolin-4-ol + 3 CO2 + 3 CoA (R12049, EC 2.3.1.-). Catalysed by acyl carrier protein: J2N69_00820, J2N69_10585, J2N69_18905, J2N69_20380, J2N69_20425, J2N69_23935, J2N69_32500.
* Validoxylamine A 7'-phosphate <=> Validoxylamine A. Validoxylamine A 7'-phosphate + H2O <=> Validoxylamine A + Orthophosphate (R11240, EC 3.1.3.101). Catalysed by validoxylamine A 7'-phosphate phosphatase: J2N69_30930.
* Indoleglycerol phosphate <=> Indole. Indoleglycerol phosphate <=> Indole + D-Glyceraldehyde 3-phosphate (R02340, EC 4.2.1.20). Catalysed by tryptophan synthase alpha chain: trpA; tryptophan synthase beta chain: trpB; tryptophan synthase beta chain: J2N69_01115.
* Acetate <=> Acetyl-CoA. ATP + Acetate + CoA <=> AMP + Diphosphate + Acetyl-CoA (R00235, EC 6.2.1.1). Catalysed by acetyl-CoA synthetase: acs (J2N69_20215).
* D-Glucose 1-phosphate <=> UDP-glucose. UTP + D-Glucose 1-phosphate <=> Diphosphate + UDP-glucose (R00289, EC 2.7.7.9). Catalysed by UTP--glucose-1-phosphate uridylyltransferase: galU (J2N69_14890).
* L-Gulonate <=> L-Gulono-1,4-lactone. L-Gulono-1,4-lactone + H2O <=> L-Gulonate (R02933, EC 3.1.1.17). Catalysed by gluconolactonase: J2N69_32610.
* 5,10-Methylenetetrahydrofolate <=> 5-Methyltetrahydrofolate. 5-Methyltetrahydrofolate + NAD+ <=> 5,10-Methylenetetrahydrofolate + NADH + H+ (R07168, EC 1.5.1.54). Catalysed by methylenetetrahydrofolate reductase (NADH): metF (J2N69_09030).
* 2-Oxo-3-hydroxy-4-phosphobutanoate <=> O-Phospho-4-hydroxy-L-threonine. O-Phospho-4-hydroxy-L-threonine + 2-Oxoglutarate <=> 2-Oxo-3-hydroxy-4-phosphobutanoate + L-Glutamate (R05085, EC 2.6.1.52). Catalysed by phosphoserine aminotransferase: serC.
* Pyridoxine phosphate <=> Pyridoxal phosphate. Pyridoxine phosphate + Oxygen <=> Hydrogen peroxide + Pyridoxal phosphate (R00278, EC 1.4.3.5). Catalysed by pyridoxamine 5'-phosphate oxidase: J2N69_15585, pdxH (J2N69_15790).
* L-4-Hydroxyphenylglycine + L-Arginine + L-Serine <=> Nocardicin G. 5 ATP + 3 L-4-Hydroxyphenylglycine + L-Arginine + L-Serine + H2O <=> 5 AMP + 5 Diphosphate + Nocardicin G + L-4-Hydroxyphenylglycyl-L-arginine (R10880). Catalysed by MbtH protein: J2N69_01040, J2N69_02940, J2N69_25290, J2N69_28145, J2N69_28845, J2N69_34240, J2N69_34390.
* D-Galactonate <=> 2-Dehydro-3-deoxy-D-galactonate. D-Galactonate <=> 2-Dehydro-3-deoxy-D-galactonate + H2O (R03033, EC 4.2.1.6). Catalysed by galactonate dehydratase: J2N69_31575.
* O-Phospho-L-serine <=> N-[(2S)-2-Amino-2-carboxyethyl]-L-glutamate. O-Phospho-L-serine + L-Glutamate <=> N-[(2S)-2-Amino-2-carboxyethyl]-L-glutamate + Orthophosphate (R11705, EC 2.5.1.140). Catalysed by N-(2-amino-2-carboxyethyl)-L-glutamate synthase: J2N69_01140, J2N69_33595.
* Cadaverine <=> 5-Aminopentanal. Cadaverine + 2-Oxoglutarate <=> 5-Aminopentanal + L-Glutamate (R12214, EC 2.6.1.82). Catalysed by putrescine aminotransferase: J2N69_23965.
* Thiamin monophosphate <=> Thiamine. Thiamin monophosphate + H2O <=> Thiamine + Orthophosphate (R02135, EC 3.1.3.100). Catalysed by ribosome biogenesis GTPase / thiamine phosphate phosphatase: rsgA (J2N69_24720), rsgA (J2N69_29855).
* 2-trans,6-trans-Farnesal <=> Farnesoic acid. 2-trans,6-trans-Farnesal + NAD+ + H2O <=> Farnesoic acid + NADH + H+ (R08146, EC 1.2.1.3). Catalysed by aldehyde dehydrogenase (NAD+): J2N69_02425, J2N69_06780, J2N69_10275, J2N69_20635, J2N69_23115.
* (S)-Malate <=> Glyoxylate. (S)-Malate + CoA <=> Acetyl-CoA + H2O + Glyoxylate (R00472, EC 2.3.3.9). Catalysed by malate synthase: aceB (J2N69_30725).
* Maleic acid <=> Fumarate (R01087, EC 5.2.1.1). Catalysed by maleate isomerase: J2N69_12825.
* L-Threonine <=> 2-Oxobutanoate. L-Threonine <=> 2-Oxobutanoate + Ammonia (R00996, EC 4.3.1.19). Catalysed by threonine dehydratase: ilvA.
* (Gal)1 (GlcNAc)2 (S)1 <=> (Gal)1 (GlcNAc)1 (S)1. G13074 + H2O <=> G01391 + N-Acetyl-D-glucosamine (R07809, EC 3.2.1.52). Catalysed by hexosaminidase: J2N69_12655, J2N69_13535, J2N69_22825.
* (Gal)1 (GlcNAc)2 (S)2 <=> (Gal)1 (GlcNAc)1 (S)1. G13073 + H2O <=> G01391 + N-Acetyl-D-glucosamine 6-sulfate (R07810, EC 3.2.1.52). Catalysed by hexosaminidase: J2N69_12655, J2N69_13535, J2N69_22825.
* L-Cystathionine <=> L-Cysteine. L-Cystathionine + H2O <=> L-Cysteine + Ammonia + 2-Oxobutanoate (R01001, EC 4.4.1.1). Catalysed by cystathionine gamma-lyase: J2N69_18345.
* N-Acetyl-D-mannosamine 6-phosphate <=> N-Acetylneuraminate 9-phosphate. N-Acetylneuraminate 9-phosphate + Orthophosphate <=> N-Acetyl-D-mannosamine 6-phosphate + Phosphoenolpyruvate + H2O (R04435, EC 2.5.1.56). Catalysed by N-acetylneuraminate synthase: J2N69_22950.
* D-Glyceraldehyde 3-phosphate <=> (5-Formylfuran-3-yl)methyl phosphate. (5-Formylfuran-3-yl)methyl phosphate + Orthophosphate + 2 H2O <=> 2 D-Glyceraldehyde 3-phosphate (R10935, EC 4.2.3.153). Catalysed by (5-formylfuran-3-yl)methyl phosphate synthase: J2N69_35590.
* Very-long-chain acyl-CoA <=> Very-long-chain alpha-carboxyacyl-CoA. ATP + Very-long-chain acyl-CoA + HCO3- <=> ADP + Orthophosphate + Very-long-chain alpha-carboxyacyl-CoA (R13256, EC 6.4.1.-). Catalysed by acetyl-CoA/propionyl-CoA/long-chain acyl-CoA carboxylase, biotin carboxylase, biotin carboxyl carrier protein: J2N69_23175; propionyl-CoA/long-chain acyl-CoA carboxylase carboxyl transferase subunit: J2N69_23195; acyl-CoA carboxylase epsilon subunit: J2N69_23190.
* (2R)-3-Sulfolactate <=> 3-Sulfopyruvate. (2R)-3-Sulfolactate + NAD+ <=> 3-Sulfopyruvate + NADH + H+ (R07136, EC 1.1.1.37). Catalysed by malate dehydrogenase: J2N69_22605.
* 3-Oxopropanoate <=> Acetyl-CoA. 3-Oxopropanoate + CoA + NAD+ <=> Acetyl-CoA + CO2 + NADH + H+ (R00705, EC 1.2.1.18, 1.2.1.27). Catalysed by malonate-semialdehyde dehydrogenase (acetylating) / methylmalonate-semialdehyde dehydrogenase: mmsA (J2N69_12435).
* 3-Oxopropanoate <=> Acetyl-CoA. 3-Oxopropanoate + CoA + NADP+ <=> Acetyl-CoA + CO2 + NADPH + H+ (R00706, EC 1.2.1.18). Catalysed by malonate-semialdehyde dehydrogenase (acetylating) / methylmalonate-semialdehyde dehydrogenase: mmsA.
* (S)-DNPA <=> 6-Deoxydihydrokalafungin (R06695). Catalysed by enoyl reductase: J2N69_25775.
* Ascorbate <=> L-Ascorbate 6-phosphate. Protein N(pi)-phospho-L-histidine + Ascorbate <=> Protein histidine + L-Ascorbate 6-phosphate (R07671, EC 2.7.1.194). Catalysed by ascorbate PTS system EIIA or EIIAB component: J2N69_01565; ascorbate PTS system EIIC component: J2N69_01560.
* (GalNAc)2 (GlcA)1 (S)1 <=> DWA-2. G13043 + H2O <=> DWA-2 + N-Acetylgalactosamine (R07824, EC 3.2.1.35). Catalysed by hyaluronoglucosaminidase: J2N69_12240.
* Acetoacetate <=> (R)-3-Hydroxybutanoate. (R)-3-Hydroxybutanoate + NAD+ <=> Acetoacetate + NADH + H+ (R01361, EC 1.1.1.30). Catalysed by 3-hydroxybutyrate dehydrogenase: J2N69_33545.
* dTDP-3-methyl-4-oxo-2,6-dideoxy-D-glucose <=> dTDP-3-methyl-4-oxo-2,6-dideoxy-L-allose (R08934, EC 5.1.3.-). Catalysed by NDP-hexose 5-epimerase: J2N69_28865.
* 3-Aminopropanal <=> beta-Alanine. 3-Aminopropanal + NAD+ + H2O <=> beta-Alanine + NADH + H+ (R00904, EC 1.2.1.3). Catalysed by aldehyde dehydrogenase (NAD+): J2N69_02425, J2N69_06780, J2N69_10275, J2N69_20635, J2N69_23115.
* L-Aspartate <=> (2S)-2-Nitrobutanedioate. L-Aspartate + 3 NADPH + 3 H+ + 3 Oxygen <=> (2S)-2-Nitrobutanedioate + 3 NADP+ + 4 H2O (R12907, EC 1.14.13.248). Catalysed by L-aspartate N-monooxygenase (nitrosuccinate-forming): J2N69_10405.
* 8-Amino-7-(carboxyamino)nonanoate <=> Dethiobiotin. 8-Amino-7-(carboxyamino)nonanoate + ATP <=> Dethiobiotin + ADP + Orthophosphate (R12934, EC 6.3.3.3). Catalysed by dethiobiotin synthetase: bioD.
* D-Glucose 1-phosphate <=> CDP-glucose. CTP + D-Glucose 1-phosphate <=> Diphosphate + CDP-glucose (R00956, EC 2.7.7.33). Catalysed by glucose-1-phosphate cytidylyltransferase: J2N69_02555.
* UDP-N-acetyl-alpha-D-glucosamine <=> UDP-N-acetyl-2-amino-2-deoxy-D-glucuronate. UDP-N-acetyl-alpha-D-glucosamine + 2 NAD+ + H2O <=> UDP-N-acetyl-2-amino-2-deoxy-D-glucuronate + 2 NADH + 2 H+ (R00421, EC 1.1.1.136). Catalysed by UDP-N-acetyl-D-glucosamine dehydrogenase: J2N69_22345.
* Decaprenol phosphate + UDP-N-acetyl-D-glucosamine <=> GlcNAc-pyrophosphoryldecaprenol. UDP-N-acetyl-D-glucosamine + Decaprenol phosphate <=> UMP + GlcNAc-pyrophosphoryldecaprenol (R12075, EC 2.7.8.35). Catalysed by UDP-GlcNAc:undecaprenyl-phosphate/decaprenyl-phosphate GlcNAc-1-phosphate transferase: J2N69_25440.
* 1D-myo-Inositol 3-phosphate <=> myo-Inositol. 1D-myo-Inositol 3-phosphate + H2O <=> myo-Inositol + Orthophosphate (R01187, EC 3.1.3.25). Catalysed by myo-inositol-1(or 4)-monophosphatase: J2N69_27980.
* Glycerone <=> Glycerone phosphate. ATP + Glycerone <=> ADP + Glycerone phosphate (R01011, EC 2.7.1.29). Catalysed by triose/dihydroxyacetone kinase / FAD-AMP lyase (cyclizing): J2N69_04205.
* L-Arginine <=> Agmatine. L-Arginine <=> Agmatine + CO2 (R00566, EC 4.1.1.19). Catalysed by arginine decarboxylase: J2N69_00250; arginine decarboxylase: J2N69_03800.
* N4-Acetylaminobutanal <=> 4-Acetamidobutanoate. N4-Acetylaminobutanal + NAD+ + H2O <=> 4-Acetamidobutanoate + NADH + H+ (R05050, EC 1.2.1.3). Catalysed by aldehyde dehydrogenase (NAD+): J2N69_02425, J2N69_06780, J2N69_10275, J2N69_20635, J2N69_23115.
* L-Arginine <=> Guanidinoacetate. L-Arginine + Glycine <=> L-Ornithine + Guanidinoacetate (R00565, EC 2.1.4.1). Catalysed by glycine amidinotransferase: J2N69_18920, J2N69_33140.
* 2-Oxo-2,3-dihydrofuran-5-acetate <=> 3-Oxoadipate. 2-Oxo-2,3-dihydrofuran-5-acetate + H2O <=> 3-Oxoadipate (R02991, EC 3.1.1.24). Catalysed by 3-oxoadipate enol-lactonase / 4-carboxymuconolactone decarboxylase: pcaC (J2N69_30940), pcaD (J2N69_32395).
* 1-Acyl-sn-glycerol 3-phosphate <=> Phosphatidate. Phosphatidate + CoA <=> 1-Acyl-sn-glycerol 3-phosphate + Acyl-CoA (R02241, EC 2.3.1.51). Catalysed by 1-acyl-sn-glycerol-3-phosphate acyltransferase: J2N69_01850, J2N69_05900, J2N69_07115, J2N69_09140.
* 1,2-Diacyl-sn-glycerol <=> Triacylglycerol. Triacylglycerol + CoA <=> 1,2-Diacyl-sn-glycerol + Acyl-CoA (R02251, EC 2.3.1.20). Catalysed by wax synthase / diacylglycerol O-acyltransferase: J2N69_00810, J2N69_00825, J2N69_35760.
* 2-Hydroxy-5-methyl-1-naphthoate <=> 2,7-Dihydroxy-5-methyl-1-naphthoate. 2-Hydroxy-5-methyl-1-naphthoate + 2 Reduced ferredoxin + 2 H+ + Oxygen <=> 2,7-Dihydroxy-5-methyl-1-naphthoate + 2 Oxidized ferredoxin + H2O (R10796, EC 1.14.15.31). Catalysed by 2-hydroxy-5-methyl-1-naphthoate 7-hydroxylase: J2N69_03375, J2N69_15875.
* (S)-beta-Tyrosyl-[pcp] <=> (S)-3-Chloro-beta-tyrosyl-[pcp]. (S)-beta-Tyrosyl-[pcp] + FADH2 + Cl- + Oxygen + H+ <=> (S)-3-Chloro-beta-tyrosyl-[pcp] + FAD + 2 H2O (R11368, EC 1.14.19.-). Catalysed by flavin reductase: J2N69_31125.
* cis-4-Hydroxy-D-proline <=> 1-Pyrroline-4-hydroxy-2-carboxylate. cis-4-Hydroxy-D-proline + Acceptor <=> 1-Pyrroline-4-hydroxy-2-carboxylate + Reduced acceptor (R11428, EC 1.5.99.-). Catalysed by D-hydroxyproline dehydrogenase subunit beta: J2N69_32160; D-hydroxyproline dehydrogenase subunit alpha: J2N69_32150.
* 1-Pyrroline-4-hydroxy-2-carboxylate <=> 2,5-Dioxopentanoate. 1-Pyrroline-4-hydroxy-2-carboxylate + H2O <=> 2,5-Dioxopentanoate + Ammonia (R02280, EC 3.5.4.22). Catalysed by 1-pyrroline-4-hydroxy-2-carboxylate deaminase: J2N69_32145.
* 2,5-Dioxopentanoate <=> 2-Oxoglutarate. 2,5-Dioxopentanoate + NADP+ + H2O <=> 2-Oxoglutarate + NADPH + H+ (R00264, EC 1.2.1.3). Catalysed by aldehyde dehydrogenase (NAD+): J2N69_02425, J2N69_06780, J2N69_10275, J2N69_20635, J2N69_23115.
* delta-Carotene <=> alpha-Carotene (R06962, EC 5.5.1.19). Catalysed by lycopene beta-cyclase: J2N69_03205.
* 1,6-Anhydro-N-acetyl-beta-muramate <=> N-Acetylmuramic acid 6-phosphate. ATP + 1,6-Anhydro-N-acetyl-beta-muramate + H2O <=> ADP + N-Acetylmuramic acid 6-phosphate (R12755, EC 2.7.1.170). Catalysed by anhydro-N-acetylmuramic acid kinase: J2N69_32330.
* Prephenate <=> 3-(4-Hydroxyphenyl)pyruvate. Prephenate + NAD+ <=> 3-(4-Hydroxyphenyl)pyruvate + CO2 + NADH + H+ (R01728, EC 1.3.1.12). Catalysed by prephenate dehydrogenase: J2N69_07125.
* Benzyl alcohol <=> Benzaldehyde. Benzyl alcohol + NAD+ <=> Benzaldehyde + NADH + H+ (R01763, EC 1.1.1.90). Catalysed by aryl-alcohol dehydrogenase: J2N69_35600.
* Pectin <=> Pectate. Pectin + n H2O <=> n Methanol + Pectate (R02362, EC 3.1.1.11). Catalysed by pectinesterase: J2N69_01745.
* (R)-2-Aza-beta-tyrosyl-[pcp] <=> (R)-2-Aza-3-chloro-beta-tyrosyl-[pcp]. (R)-2-Aza-beta-tyrosyl-[pcp] + FADH2 + Cl- + Oxygen + H+ <=> (R)-2-Aza-3-chloro-beta-tyrosyl-[pcp] + FAD + 2 H2O (R11393, EC 1.14.19.-). Catalysed by flavin reductase: J2N69_31125.
* L-Arogenate <=> L-Phenylalanine. L-Arogenate <=> L-Phenylalanine + H2O + CO2 (R00691, EC 4.2.1.51, 4.2.1.91). Catalysed by cyclohexadienyl dehydratase: J2N69_04365; prephenate dehydratase: pheA.
* N-Acetyl-D-mannosamine <=> N-Acetylneuraminate. N-Acetylneuraminate + Orthophosphate <=> N-Acetyl-D-mannosamine + Phosphoenolpyruvate + H2O (R01804, EC 2.5.1.56). Catalysed by N-acetylneuraminate synthase: J2N69_22950.
* L-Glutamate 5-semialdehyde <=> L-Glutamate. L-Glutamate 5-semialdehyde + NADP+ + H2O <=> L-Glutamate + NADPH + H+ (R13148, EC 1.2.1.88). Catalysed by 1-pyrroline-5-carboxylate dehydrogenase: pruA (J2N69_26305).
* O-Acetyl-L-serine + Hydrogen sulfide <=> L-Cysteine. O-Acetyl-L-serine + Hydrogen sulfide <=> L-Cysteine + Acetate (R00897, EC 2.5.1.47). Catalysed by cysteine synthase: J2N69_00195, J2N69_03955, J2N69_31615.
* L-Ornithine <=> Putrescine. L-Ornithine <=> Putrescine + CO2 (R00670, EC 4.1.1.17). Catalysed by ornithine decarboxylase: J2N69_03600.
* Betaine aldehyde <=> Betaine. Betaine aldehyde + NAD+ + H2O <=> Betaine + NADH + 2 H+ (R02565, EC 1.2.1.8). Catalysed by betaine-aldehyde dehydrogenase: J2N69_22645, J2N69_27030, J2N69_27095, J2N69_34320.
* Betaine aldehyde <=> Betaine. Betaine aldehyde + NADP+ + H2O <=> Betaine + NADPH + 2 H+ (R02566, EC 1.2.1.8). Catalysed by betaine-aldehyde dehydrogenase: J2N69_22645, J2N69_27030, J2N69_27095, J2N69_34320.
* Starch <=> D-Glucose 1-phosphate. Starch + Orthophosphate <=> Amylose + D-Glucose 1-phosphate (R02111, EC 2.4.1.1). Catalysed by glycogen phosphorylase: glgP (J2N69_25915); 4-alpha-glucanotransferase: malQ (J2N69_12230).
* UDP-alpha-D-galactose <=> UDP-alpha-D-galactofuranose (R00505, EC 5.4.99.9). Catalysed by UDP-galactopyranose mutase: J2N69_18930.
* Hexadecanoic acid <=> Palmitoyl-CoA. ATP + Hexadecanoic acid + CoA <=> AMP + Palmitoyl-CoA + Diphosphate (R01280, EC 6.2.1.3). Catalysed by long-chain-fatty-acid---CoA ligase: J2N69_01155, J2N69_06690, J2N69_09185, J2N69_11635, J2N69_12395, J2N69_21375, J2N69_31980, J2N69_33235, J2N69_34735.
* Ubiquinone + NADH + H+ => Ubiquinol + NAD+. Ubiquinone + NADH + H+ + 4 H+ <=> Ubiquinol + NAD+ + 4 H+ (R11945, EC 7.1.1.2). Catalysed by NADH-quinone oxidoreductase subunit A: J2N69_21595, J2N69_21775; NADH-quinone oxidoreductase subunit B: J2N69_21600, J2N69_21780; NADH-quinone oxidoreductase subunit C: J2N69_21605; NADH-quinone oxidoreductase subunit D: J2N69_20775, J2N69_21610; NADH-quinone oxidoreductase subunit E: nuoE (J2N69_21615); NADH-quinone oxidoreductase subunit F: nuoF (J2N69_21620); NADH-quinone oxidoreductase subunit G: J2N69_21625; NADH-quinone oxidoreductase subunit H: nuoH (J2N69_21630), J2N69_21790; NADH-quinone oxidoreductase subunit I: nuoI (J2N69_21635), J2N69_21795; NADH-quinone oxidoreductase subunit J: J2N69_21640, J2N69_21800; NADH-quinone oxidoreductase subunit K: nuoK (J2N69_21645), nuoK (J2N69_21805); NADH-quinone oxidoreductase subunit L: nuoL (J2N69_21650), J2N69_21810; NADH-quinone oxidoreductase subunit M: J2N69_21655, J2N69_21815; NADH-quinone oxidoreductase subunit N: nuoN (J2N69_21660), J2N69_21820.
* D-Ribose 5-phosphate <=> 5-Phospho-alpha-D-ribose 1-diphosphate. ATP + D-Ribose 5-phosphate <=> AMP + 5-Phospho-alpha-D-ribose 1-diphosphate (R01049, EC 2.7.6.1). Catalysed by ribose-phosphate pyrophosphokinase: J2N69_14590.
* D-Ribose 5-phosphate + D-Glyceraldehyde 3-phosphate + L-Glutamine <=> Pyridoxal phosphate. D-Ribose 5-phosphate + D-Glyceraldehyde 3-phosphate + L-Glutamine <=> Pyridoxal phosphate + L-Glutamate + 3 H2O + Orthophosphate (R10089, EC 4.3.3.6). Catalysed by pyridoxal 5'-phosphate synthase pdxS subunit: pdxS (J2N69_05645); pyridoxal 5'-phosphate synthase pdxT subunit: pdxT (J2N69_05640).
* 2-Oxoadipate <=> Glutaryl-CoA. 2-Oxoadipate + CoA + NAD+ <=> Glutaryl-CoA + CO2 + NADH + H+ (R01933, EC 1.2.1.-). Catalysed by dihydrolipoyl dehydrogenase: lpdA.
* Cadaverine <=> N-Hydroxycadaverine. Cadaverine + FADH2 + Oxygen <=> N-Hydroxycadaverine + FAD + H2O (R13598, EC 1.14.13.-). Catalysed by putrescine/cadaverine/1,3-diaminopropane N-hydroxylase: J2N69_08540.
* Malonyl-[acyl-carrier protein] + Hexadecanoyl-[acp] <=> 3-Oxostearoyl-[acp]. Hexadecanoyl-[acp] + Malonyl-[acyl-carrier protein] <=> 3-Oxostearoyl-[acp] + Acyl-carrier protein + CO2 (R07762, EC 2.3.1.179). Catalysed by 3-oxoacyl-[acyl-carrier-protein] synthase II: J2N69_00815, fabF, J2N69_15090, J2N69_15100, J2N69_20390, J2N69_20430.
* 3-Oxostearoyl-[acp] <=> (3R)-3-Hydroxyoctadecanoyl-[acyl-carrier protein]. 3-Oxostearoyl-[acp] + NADPH + H+ <=> (3R)-3-Hydroxyoctadecanoyl-[acyl-carrier protein] + NADP+ (R07763, EC 1.1.1.100). Catalysed by 3-oxoacyl-[acyl-carrier protein] reductase: J2N69_00450, fabG, J2N69_07555, J2N69_20415, J2N69_20470, J2N69_27505, J2N69_28375, J2N69_28435, J2N69_30775, J2N69_32345.
* (3R)-3-Hydroxyoctadecanoyl-[acyl-carrier protein] <=> (2E)-Octadecenoyl-[acp]. (3R)-3-Hydroxyoctadecanoyl-[acyl-carrier protein] <=> (2E)-Octadecenoyl-[acp] + H2O (R07764, EC 2.3.1.-, 4.2.1.-). Catalysed by 3-hydroxyacyl-[acyl-carrier-protein] dehydratase: J2N69_15140, J2N69_15145.
* Octanoic acid <=> [Lipoyl-carrier protein E2]-N6-octanoyl-L-lysine. ATP + Octanoic acid + Lipoyl-carrier protein E2 <=> [Lipoyl-carrier protein E2]-N6-octanoyl-L-lysine + AMP + Diphosphate (R12429, EC 6.3.1.20). Catalysed by lipoate---protein ligase: J2N69_31175.
* Retinol <=> Retinal. Retinol + NAD+ <=> Retinal + NADH + H+ (R02124, EC 1.1.1.1). Catalysed by S-(hydroxymethyl)glutathione dehydrogenase / alcohol dehydrogenase: J2N69_06775, J2N69_10175; alcohol dehydrogenase, propanol-preferring: J2N69_34505.
* CoA <=> Acyl-carrier protein. CoA + Apo-[acyl-carrier protein] <=> Adenosine 3',5'-bisphosphate + Acyl-carrier protein (R01625, EC 2.7.8.7, 2.7.8.-). Catalysed by holo-[acyl-carrier protein] synthase: J2N69_22210; 4'-phosphopantetheinyl transferase: J2N69_01015.
* Hexadecanoyl-[acp] <=> Hexadecenoyl-[acyl-carrier protein]. Hexadecanoyl-[acp] + 2 Reduced ferredoxin + Oxygen + 2 H+ <=> Hexadecenoyl-[acyl-carrier protein] + 2 Oxidized ferredoxin + 2 H2O (R08161, EC 1.14.19.2). Catalysed by acyl-[acyl-carrier protein] desaturase: J2N69_32495, J2N69_32585.
* Acetoacetyl-CoA <=> Acetoacetate. Succinyl-CoA + Acetoacetate <=> Succinate + Acetoacetyl-CoA (R00410, EC 2.8.3.5). Catalysed by 3-oxoacid CoA-transferase subunit A: J2N69_32420, J2N69_35530; 3-oxoacid CoA-transferase subunit B: J2N69_32415, J2N69_35535.
* Acetoacetyl-CoA <=> Acetoacetate. ATP + Acetoacetate + CoA <=> AMP + Diphosphate + Acetoacetyl-CoA (R01357, EC 6.2.1.16). Catalysed by acetoacetyl-CoA synthetase: J2N69_04955.
* Acetoacetyl-CoA <=> (S)-3-Hydroxybutanoyl-CoA. (S)-3-Hydroxybutanoyl-CoA + NADP+ <=> Acetoacetyl-CoA + NADPH + H+ (R01976, EC 1.1.1.157). Catalysed by 3-hydroxybutyryl-CoA dehydrogenase: J2N69_06030, J2N69_19130, J2N69_25545, J2N69_31320, J2N69_35520.
* (S)-3-Hydroxybutanoyl-CoA <=> (R)-3-Hydroxybutanoyl-CoA (R03276, EC 5.1.2.3). Catalysed by 3-hydroxyacyl-CoA dehydrogenase / enoyl-CoA hydratase / 3-hydroxybutyryl-CoA epimerase: J2N69_32675.
* Butanoyl-CoA <=> Crotonoyl-CoA. Butanoyl-CoA + NADP+ <=> Crotonoyl-CoA + NADPH + H+ (R09738, EC 1.3.1.86). Catalysed by crotonyl-CoA reductase: ccrA (J2N69_31310).
* 3-Oxopropanoate <=> beta-Alanine. beta-Alanine + 2-Oxoglutarate <=> 3-Oxopropanoate + L-Glutamate (R00908, EC 2.6.1.19, 2.6.1.55). Catalysed by 4-aminobutyrate aminotransferase: J2N69_31030; 4-aminobutyrate aminotransferase / (S)-3-amino-2-methylpropionate transaminase / 5-aminovalerate transaminase: gabT; taurine---2-oxoglutarate transaminase: J2N69_19735.
* Propanoyl-CoA <=> Propanoyl phosphate. Propanoyl-CoA + Orthophosphate <=> Propanoyl phosphate + CoA (R00921, EC 2.3.1.8). Catalysed by phosphate acetyltransferase: pta.
* Methylmalonate <=> (R)-Methylmalonyl-CoA. Methylmalonate + CoA + ATP <=> (R)-Methylmalonyl-CoA + AMP + Diphosphate (R03383, EC 6.2.1.-). Catalysed by malonyl-CoA/methylmalonyl-CoA synthetase: J2N69_10775.
* Propanoyl-CoA <=> 2-Methylacetoacetyl-CoA. Propanoyl-CoA + Acetyl-CoA <=> CoA + 2-Methylacetoacetyl-CoA (R00927, EC 2.3.1.16). Catalysed by acetyl-CoA acyltransferase: J2N69_04625, J2N69_10200, J2N69_29295.
* Propanoyl-CoA <=> Enzyme N6-(S-propyldihydrolipoyl)lysine. Propanoyl-CoA + Enzyme N6-(dihydrolipoyl)lysine <=> CoA + Enzyme N6-(S-propyldihydrolipoyl)lysine (R10998, EC 2.3.1.168). Catalysed by 2-oxoisovalerate dehydrogenase E2 component (dihydrolipoyl transacylase): J2N69_19155, J2N69_19220.
* Fumarate <=> L-Aspartate. L-Aspartate <=> Fumarate + Ammonia (R00490, EC 4.3.1.1). Catalysed by aspartate ammonia-lyase: aspA (J2N69_04510).
* L-Glutamate <=> L-Glutamine. L-Glutamine + H2O <=> L-Glutamate + Ammonia (R00256, EC 3.5.1.2, 6.3.5.5). Catalysed by glutaminase: J2N69_00840; carbamoyl-phosphate synthase large subunit: carB; carbamoyl-phosphate synthase small subunit: carA; phosphoribosylformylglycinamidine synthase subunit PurQ / glutaminase: purQ.
* L-Glutamate <=> D-Glutamate (R00260, EC 5.1.1.3). Catalysed by glutamate racemase: J2N69_03910.
* 2-Oxoglutarate <=> L-Glutamate. 2 L-Glutamate + NADP+ <=> L-Glutamine + 2-Oxoglutarate + NADPH + H+ (R00114, EC 1.4.1.13). Catalysed by glutamate synthase (NADPH) large chain: gltB; glutamate synthase (NADPH) small chain: J2N69_08625.
* L-Glutamate <=> (S)-1-Pyrroline-5-carboxylate. (S)-1-Pyrroline-5-carboxylate + NAD+ + 2 H2O <=> L-Glutamate + NADH + H+ (R00707, EC 1.2.1.88). Catalysed by 1-pyrroline-5-carboxylate dehydrogenase: pruA.
* 2-Oxoglutarate <=> L-Glutamate. L-Glutamate + NAD+ + H2O <=> 2-Oxoglutarate + Ammonia + NADH + H+ (R00243, EC 1.4.1.2). Catalysed by glutamate dehydrogenase: J2N69_13870.
* Glyoxylate <=> 2-Hydroxy-3-oxopropanoate. 2 Glyoxylate <=> 2-Hydroxy-3-oxopropanoate + CO2 (R00013, EC 4.1.1.47). Catalysed by tartronate-semialdehyde synthase: gcl (J2N69_30445).
* (4R)-4-Hydroxy-2-oxoglutarate <=> L-erythro-4-Hydroxyglutamate. L-erythro-4-Hydroxyglutamate + 2-Oxoglutarate <=> (4R)-4-Hydroxy-2-oxoglutarate + L-Glutamate (R05052, EC 2.6.1.1). Catalysed by aspartate aminotransferase: J2N69_21920.
* L-erythro-4-Hydroxyglutamate <=> L-1-Pyrroline-3-hydroxy-5-carboxylate. L-1-Pyrroline-3-hydroxy-5-carboxylate + NAD+ + 2 H2O <=> L-erythro-4-Hydroxyglutamate + NADH + H+ (R04444, EC 1.2.1.88). Catalysed by 1-pyrroline-5-carboxylate dehydrogenase: pruA.
* L-erythro-4-Hydroxyglutamate <=> L-1-Pyrroline-3-hydroxy-5-carboxylate. L-1-Pyrroline-3-hydroxy-5-carboxylate + NADP+ + 2 H2O <=> L-erythro-4-Hydroxyglutamate + NADPH + H+ (R04445, EC 1.2.1.88). Catalysed by 1-pyrroline-5-carboxylate dehydrogenase: pruA.
* L-erythro-4-Hydroxyglutamate <=> L-4-Hydroxyglutamate semialdehyde. L-erythro-4-Hydroxyglutamate + NADH + H+ <=> L-4-Hydroxyglutamate semialdehyde + NAD+ + H2O (R05051, EC 1.2.1.88). Catalysed by 1-pyrroline-5-carboxylate dehydrogenase: pruA.
* Glyoxylate <=> Glycolate. Glycolate + Acceptor <=> Glyoxylate + Reduced acceptor (R00476, EC 1.1.99.14). Catalysed by glycolate dehydrogenase FAD-linked subunit: J2N69_13370.
* Hydroxypyruvate <=> 2-Hydroxy-3-oxopropanoate (R01394, EC 5.3.1.22). Catalysed by hydroxypyruvate isomerase: J2N69_30475.
* Glycine <=> L-2-Amino-3-oxobutanoic acid. Acetyl-CoA + Glycine <=> CoA + L-2-Amino-3-oxobutanoic acid (R00371, EC 2.3.1.29). Catalysed by glycine C-acetyltransferase: J2N69_32965.
* Glycine <=> L-Threonine. L-Threonine <=> Glycine + Acetaldehyde (R00751, EC 4.1.2.48). Catalysed by threonine aldolase: J2N69_04135.
* L-Threonine <=> L-2-Amino-3-oxobutanoic acid. L-Threonine + NAD+ <=> L-2-Amino-3-oxobutanoic acid + NADH + H+ (R01465, EC 1.1.1.103). Catalysed by threonine 3-dehydrogenase: tdh (J2N69_32960).
* (S)-Lactate <=> Acetate. (S)-Lactate + Oxygen <=> Acetate + CO2 + H2O (R00319, EC 1.13.12.4). Catalysed by lactate 2-monooxygenase: J2N69_04490, J2N69_28875.
* Acetate <=> Acetyl-CoA. ATP + Acetate + CoA <=> ADP + Acetyl-CoA + Orthophosphate (R00229, EC 6.2.1.13). Catalysed by acetate---CoA ligase (ADP-forming): J2N69_15610.
* Acetate <=> Acetyl adenylate. ATP + Acetate <=> Diphosphate + Acetyl adenylate (R00316, EC 6.2.1.1). Catalysed by acetyl-CoA synthetase: acs.
* Acetyl adenylate <=> Acetyl-CoA. Acetyl adenylate + CoA <=> AMP + Acetyl-CoA (R00236, EC 6.2.1.1). Catalysed by acetyl-CoA synthetase: acs.
* Acetaldehyde <=> Acetate. Acetaldehyde + NAD+ + H2O <=> Acetate + NADH + H+ (R00710, EC 1.2.1.3). Catalysed by aldehyde dehydrogenase (NAD+): J2N69_02425, J2N69_06780, J2N69_10275, J2N69_20635, J2N69_23115.
* Acetaldehyde <=> Acetate. Acetaldehyde + NADP+ + H2O <=> Acetate + NADPH + H+ (R00711, EC 1.2.1.-). Catalysed by aldehyde dehydrogenase: J2N69_02820.
* Acetyl phosphate <=> Acetate. Acetyl phosphate + H2O <=> Acetate + Orthophosphate (R00317, EC 3.6.1.7). Catalysed by acylphosphatase: J2N69_26740.
* Pyruvate <=> (R)-Lactate. (R)-Lactate + Acceptor <=> Pyruvate + Reduced acceptor (R00297, EC 1.1.99.6). Catalysed by D-lactate dehydrogenase: J2N69_02665.
* Pyruvate <=> (R)-Lactate. (R)-Lactate + NAD+ <=> Pyruvate + NADH + H+ (R00704, EC 1.1.1.28). Catalysed by D-lactate dehydrogenase: J2N69_09120.
* Pyruvate <=> L-Cysteine. L-Cysteine + H2O <=> Hydrogen sulfide + Pyruvate + Ammonia (R00782, EC 4.4.1.1). Catalysed by cystathionine gamma-lyase: J2N69_18345.
* L-Cystine <=> Thiocysteine. L-Cystine + H2O <=> Pyruvate + Ammonia + Thiocysteine (R02408, EC 4.4.1.1). Catalysed by cystathionine gamma-lyase: J2N69_18345.
* L-Cysteate <=> 3-Sulfopyruvate. L-Cysteate + 2-Oxoglutarate <=> 3-Sulfopyruvate + L-Glutamate (R02433, EC 2.6.1.1). Catalysed by aspartate aminotransferase: J2N69_21920.
* D-Alanine <=> D-Alanyl-D-alanine. ATP + 2 D-Alanine <=> ADP + Orthophosphate + D-Alanyl-D-alanine (R01150, EC 6.3.2.4). Catalysed by D-alanine-D-alanine ligase: J2N69_26655.
* Pyruvate <=> Mercaptopyruvate. Mercaptopyruvate + Thioredoxin <=> Hydrogen sulfide + Pyruvate + Thioredoxin disulfide (R03105, EC 2.8.1.2). Catalysed by thiosulfate/3-mercaptopyruvate sulfurtransferase: J2N69_17155, J2N69_27950.
* Pyruvate <=> Acetate. Pyruvate + Ubiquinone + H2O <=> Acetate + Ubiquinol + CO2 (R03145, EC 1.2.5.1). Catalysed by pyruvate dehydrogenase (quinone): J2N69_29885, J2N69_31790.
* 3-Sulfinylpyruvate <=> 3-Sulfino-L-alanine. 3-Sulfino-L-alanine + 2-Oxoglutarate <=> 3-Sulfinylpyruvate + L-Glutamate (R02619, EC 2.6.1.1). Catalysed by aspartate aminotransferase: J2N69_21920.
* L-Cysteine + [Enzyme]-cysteine <=> [Enzyme]-S-sulfanylcysteine. [Enzyme]-cysteine + L-Cysteine <=> [Enzyme]-S-sulfanylcysteine + L-Alanine (R07460, EC 2.8.1.7). Catalysed by cysteine desulfurase: J2N69_09295, J2N69_26130.
* Taurine <=> Sulfoacetaldehyde. Taurine + 2-Oxoglutarate <=> Sulfoacetaldehyde + L-Glutamate (R01684, EC 2.6.1.55). Catalysed by taurine---2-oxoglutarate transaminase: J2N69_19735.
* Mercaptopyruvate <=> L-Cysteine. L-Cysteine + 2-Oxoglutarate <=> Mercaptopyruvate + Glutamate (R00896, EC 2.6.1.1). Catalysed by aspartate aminotransferase: J2N69_21920.
